Ribosome - Polaribacter sp. ALD11
KEGG pathway poa03010
Organism: Polaribacter sp. ALD11 (Prokaryotes > Bacteria > Bacteroidota > Polaribacter)
Derived from the reference map by orthology, which does not show that the pathway is active here.
Only part of this genome's gene assignments is listed here.
Class: Genetic Information Processing > Translation

[Genes]
* rplK (CW731_06555): large subunit ribosomal protein L11 [K02867]
* CW731_14875: 50S ribosomal protein L15 [K02876]
* rplU (CW731_11945): large subunit ribosomal protein L21 [K02888]
* CW731_10060: 50S ribosomal protein L25 [K02897]
* CW731_14780: 50S ribosomal protein L3 [K02906]
* rpmD (CW731_14870): large subunit ribosomal protein L30 [K02907]
* rpmF (CW731_12275): large subunit ribosomal protein L32 [K02911]
* rpmG (CW731_05980): large subunit ribosomal protein L33 [K02913]
* CW731_05215: 50S ribosomal protein L34 [K02914]
* CW731_14890: 50S ribosomal protein L36 [K02919]
* CW731_14840: 50S ribosomal protein L5 [K02931]
* CW731_14900: 30S ribosomal protein S11 [K02948]
* rpsR (CW731_03330): small subunit ribosomal protein S18 [K02963]
* CW731_14800: 30S ribosomal protein S19 [K02965]
* rpsB (CW731_09170): small subunit ribosomal protein S2 [K02967]
* CW731_14810: 30S ribosomal protein S3 [K02982]
* CW731_14865: 30S ribosomal protein S5 [K02988]
* CW731_03335: 30S ribosomal protein S6 [K02990]
